Geraniol degradation in Hyphomonas polymorpha PS728
Subsystem of 1280954.3 (emmamglass/ProbioticsAndWomensHealth), a genome-scale metabolic model of Hyphomonas polymorpha PS728. It holds 6 reactions and 19 genes.
The model file names no subsystems; reactions are grouped by the subsystem or pathway that their identifiers have in BiGG, VMH, KEGG or MetaCyc, so a group may be only a fragment of its pathway.
The model names genes by KEGG entries, such as hne:HNE_3284. These are probably homologs, not this organism's own genes.

- (2E)-5-Methylhexa-2,4-dienoyl-CoA + H2O ⇌ 3-Hydroxy-5-methylhex-4-enoyl-CoA in the cytosol. 3-hydroxy-5-methylhex-4-enoyl-CoA hydro-lyase (EC 4.2.1.-, 4.2.1.17), encoded by hne:HNE_3284 or hne:HNE_2777 or roa:Pd630_LPD05674 or hne:HNE_0981 or hne:HNE_0672 or fal:FRAAL4766 or phb:HYN04_06210 or sch:Sphch_4000 or vap:Vapar_1778 or hne:HNE_0907 or amq:AMETH_3171 or sphg:AZE99_02115 or pla:Plav_3661 or emx:FKV68_02235 or hne:HNE_0957.
- NAD + 3-Hydroxy-5-methylhex-4-enoyl-CoA ⇌ 5-Methyl-3-oxo-4-hexenoyl-CoA + NADH + H+ in the cytosol. 3-hydroxy-5-methylhex-4-enoyl-CoA:NAD+ oxidoreductase (EC 1.1.1.35), encoded by hne:HNE_0672.
- (R)-(+)-Citronellal + H2O + NAD ⇌ Citronellate + NADH + 2 H+ in the cytosol. rxn07876 (EC 1.2.1.-), encoded by pcq:PcP3B5_20010.
- (S)-(-)-Citronellal + H2O + NAD ⇌ NADH + 2 H+ + Citronellate in the cytosol. rxn07885 (EC 1.2.1.-), encoded by pcq:PcP3B5_20010.
- ATP + CoA + Citronellate → Citronellyl-CoA + PPi + AMP + H+ in the cytosol. citronellyl-CoA ligase (EC 6.2.1.-), encoded by halc:EY643_13475.
- 3-Hydroxy-3-(4-methylpent-3-en-1-yl)glutaryl-CoA ⇌ 7-Methyl-3-oxo-6-octenoyl-CoA + Acetate in the cytosol. 3-Hydroxy-3-(4-Methylpent-3-En-1-Yl)Glutaryl-Coa Acetate-Lyase (7-Methyl-3-Oxooct-6-Enoyl-Coa-Forming) (EC 4.1.3.26, 4.1.3.4), encoded by hne:HNE_1080 or hne:HNE_3374.

Genes: hne:HNE_3284, hne:HNE_2777, roa:Pd630_LPD05674, hne:HNE_0981, hne:HNE_0672, fal:FRAAL4766, phb:HYN04_06210, sch:Sphch_4000, vap:Vapar_1778, hne:HNE_0907, amq:AMETH_3171, sphg:AZE99_02115, pla:Plav_3661, emx:FKV68_02235, hne:HNE_0957, pcq:PcP3B5_20010, hne:HNE_1080, hne:HNE_3374, halc:EY643_13475